# Pinene, camphor and geraniol degradation - Enterobacteriaceae bacterium FGI 57
KEGG pathway ebf00907
Organism: Enterobacteriaceae bacterium FGI 57 (Prokaryotes > Bacteria > Enterobacteria > unclassified Enterobacteriaceae)
Derived from the reference map by orthology, which does not show that the pathway is active here.
Class: Metabolism > Metabolism of terpenoids and polyketides

Reactions:
  Geraniol => Geranial. Geraniol + NADP+ <=> Geranial + NADPH + H+ (R03581, EC 1.1.1.183). Catalysed by alcohol/geraniol dehydrogenase (NADP+): D782_3967.
  7-Methyl-3-oxo-6-octenoyl-CoA => 5-Methylhex-4-enoyl-CoA. 7-Methyl-3-oxo-6-octenoyl-CoA + CoA <=> 5-Methylhex-4-enoyl-CoA + Acetyl-CoA (R08091, EC 2.3.1.16). Catalysed by acetyl-CoA acyltransferase: D782_1325, D782_4310.
  (2E)-5-Methylhexa-2,4-dienoyl-CoA => 3-Hydroxy-5-methylhex-4-enoyl-CoA. (2E)-5-Methylhexa-2,4-dienoyl-CoA + H2O <=> 3-Hydroxy-5-methylhex-4-enoyl-CoA (R08093, EC 4.2.1.17). Catalysed by enoyl-CoA hydratase: D782_2327; 3-hydroxyacyl-CoA dehydrogenase / enoyl-CoA hydratase / 3-hydroxybutyryl-CoA epimerase: 3-hydroxyacyl-CoA dehydrogenase (D782_1326); 3-hydroxyacyl-CoA dehydrogenase / enoyl-CoA hydratase / 3-hydroxybutyryl-CoA epimerase / enoyl-CoA isomerase: D782_4309.
  3-Hydroxy-5-methylhex-4-enoyl-CoA => 5-Methyl-3-oxo-4-hexenoyl-CoA. 3-Hydroxy-5-methylhex-4-enoyl-CoA + NAD+ <=> 5-Methyl-3-oxo-4-hexenoyl-CoA + NADH + H+ (R08094, EC 1.1.1.35). Catalysed by 3-hydroxyacyl-CoA dehydrogenase / enoyl-CoA hydratase / 3-hydroxybutyryl-CoA epimerase: 3-hydroxyacyl-CoA dehydrogenase; 3-hydroxyacyl-CoA dehydrogenase / enoyl-CoA hydratase / 3-hydroxybutyryl-CoA epimerase / enoyl-CoA isomerase: D782_4309.
  5-Methyl-3-oxo-4-hexenoyl-CoA => 3-Methylcrotonyl-CoA. 5-Methyl-3-oxo-4-hexenoyl-CoA + CoA <=> 3-Methylcrotonyl-CoA + Acetyl-CoA (R08095, EC 2.3.1.16). Catalysed by acetyl-CoA acyltransferase: D782_1325, D782_4310.
  cis-2-Methyl-5-isopropylhexa-2,5-dienoyl-CoA => 3-Hydroxy-2,6-dimethyl-5-methylene-heptanoyl-CoA. cis-2-Methyl-5-isopropylhexa-2,5-dienoyl-CoA + H2O <=> 3-Hydroxy-2,6-dimethyl-5-methylene-heptanoyl-CoA (R06411, EC 4.2.1.17). Catalysed by enoyl-CoA hydratase: D782_2327; 3-hydroxyacyl-CoA dehydrogenase / enoyl-CoA hydratase / 3-hydroxybutyryl-CoA epimerase: 3-hydroxyacyl-CoA dehydrogenase; 3-hydroxyacyl-CoA dehydrogenase / enoyl-CoA hydratase / 3-hydroxybutyryl-CoA epimerase / enoyl-CoA isomerase: D782_4309.
  trans-2-Methyl-5-isopropylhexa-2,5-dienoyl-CoA => 3-Hydroxy-2,6-dimethyl-5-methylene-heptanoyl-CoA. trans-2-Methyl-5-isopropylhexa-2,5-dienoyl-CoA + H2O <=> 3-Hydroxy-2,6-dimethyl-5-methylene-heptanoyl-CoA (R06412, EC 4.2.1.17). Catalysed by enoyl-CoA hydratase: D782_2327; 3-hydroxyacyl-CoA dehydrogenase / enoyl-CoA hydratase / 3-hydroxybutyryl-CoA epimerase: 3-hydroxyacyl-CoA dehydrogenase; 3-hydroxyacyl-CoA dehydrogenase / enoyl-CoA hydratase / 3-hydroxybutyryl-CoA epimerase / enoyl-CoA isomerase: D782_4309.
  Nerol => cis-Citral. Nerol + NADP+ <=> cis-Citral + NADPH + H+ (R08083, EC 1.1.1.183). Catalysed by alcohol/geraniol dehydrogenase (NADP+): D782_3967.
